Nitrogen metabolism in Escherichia coli (genome 562.47714)
Subsystem of BiGGr 562_47714, a genome-scale metabolic model of Escherichia coli (genome 562.47714). It holds 14 reactions and 12 genes.
The model file names no subsystems; reactions are grouped by the subsystem or pathway that their identifiers have in BiGG, VMH, KEGG or MetaCyc, so a group may be only a fragment of its pathway.

1. HCO3 equilibration reaction
   CO2 + H2O ⇌ hydron + hydrogencarbonate  (cytosol)
   Genes: IGPJAEPD_00120 or IGPJAEPD_00429
   Rhea 10748

2. Cyanate aminohydrolase, EC 4.2.1.104
   cyanate + 3 hydron + hydrogencarbonate → 2 CO2 + ammonium  (cytosol)
   Genes: IGPJAEPD_00430

3. Ureidoglycolate hydrolase, EC 3.5.1.116, 3.5.3.19
   H2O + 2 hydron + (-)-ureidoglycolate → CO2 + glyoxylate + 2 ammonium  (cytosol)
   Genes: IGPJAEPD_00592
   Rhea 19809

4. Carbamate kinase, EC 2.7.2.2
   ATP(4-) + CO2 + ammonium ⇌ ADP(3-) + carbamoyl phosphate(2-) + 2 hydron  (cytosol)
   Genes: IGPJAEPD_00607

5. NADH:flavorubredoxin oxidoreductase, EC 1.7.1.14
   hydron + NADH(2-) + 2 nitric oxide → H2O + dinitrogen oxide + NAD(1-)  (cytosol)
   Genes: IGPJAEPD_02863 and IGPJAEPD_02862
   Rhea 29607

6. Allantoate amidinohydrolase
   allantoate + H2O + 2 hydron → CO2 + ammonium + (S)-2-ureidoglycine zwitterion  (cytosol)
   Genes: IGPJAEPD_00602
   Rhea 27485

7. ureidoglycine aminohydrolase
   H2O + (S)-2-ureidoglycine zwitterion → ammonium + (-)-ureidoglycolate  (cytosol)
   Genes: IGPJAEPD_00601
   Rhea 25241

8. allantoinase, EC 3.5.2.5
   1-(5-hydroxy-2-oxo-2,3-dihydroimidazol-4-yl)urea + H2O → allantoate + hydron  (cytosol)
   Genes: IGPJAEPD_00598

9. nitric oxide dioxygenase, EC 1.14.12.17
   NADPH(4-) + 2 nitric oxide + 2 dioxygen → hydron + NADP(3-) + 2 nitrate  (cytosol)
   Genes: IGPJAEPD_02711
   Rhea 19465

10. nitric oxide dioxygenase, EC 1.14.12.17
   NADH(2-) + 2 nitric oxide + 2 dioxygen → hydron + NAD(1-) + 2 nitrate  (cytosol)
   Genes: IGPJAEPD_02711
   Rhea 19469

11. 4-(2-Aminoethyl)-1,2-benzenediol:oxygen oxidoreductase(deaminating)(flavin-containing), EC 1.4.3.21, 1.4.3.4, 1.4.9.2
   dopaminium(1+) + H2O + dioxygen → 3,4-dihydroxyphenylacetaldehyde + hydrogen peroxide + ammonium  (periplasm)
   Genes: IGPJAEPD_01540
   Rhea 27946

12. Tyramine:oxygen oxidoreductase(deaminating)(flavin-containing) (periplasm), EC 1.4.3.21, 1.4.3.22, 1.4.3.4
   H2O + dioxygen + tyraminium → (4-hydroxyphenyl)acetaldehyde + hydrogen peroxide + ammonium  (periplasm)
   Genes: IGPJAEPD_01540
   Rhea 30591

13. Phenethylamine oxidase, EC 1.4.3.21, 1.4.3.22, 1.4.3.4
   H2O + dioxygen + 2-phenylethanaminium → hydrogen peroxide + ammonium + phenylacetaldehyde  (periplasm)
   Genes: IGPJAEPD_01540
   Rhea 25265

14. oxamate transcarbamoylase, EC 2.1.3.5
   oxalurate + phosphate → carbamoyl phosphate(2-) + oxamate  (cytosol)
   Rhea 22984

Genes: IGPJAEPD_00120, IGPJAEPD_00429, IGPJAEPD_00598, IGPJAEPD_00430, IGPJAEPD_00592, IGPJAEPD_00607, IGPJAEPD_02711, IGPJAEPD_02863, IGPJAEPD_02862, IGPJAEPD_01540, IGPJAEPD_00602, IGPJAEPD_00601